One subsystem of Sphingomonas_sp__Leaf357_SEED_model (roschlec/phdproject), a genome-scale metabolic model of Sphingomonas sp. Leaf357: 10 reactions and 1 gene.
The model file names no subsystems; reactions are grouped by the subsystem or pathway that their identifiers have in BiGG, VMH, KEGG or MetaCyc, so a group may be only a fragment of its pathway.

- H2O + (7Z,10Z,13Z,16Z)-Docosatetraenoyl-CoA ⇌ CoA + 2 H+ + Adrenic acid in the cytosol_0. rxn11726 (EC 3.1.2.-), encoded by fig|1736350.4.peg.1805.
- H2O + Nervonoyl-CoA ⇌ CoA + 2 H+ + Nervonic acid in the cytosol_0. rxn11723 (EC 3.1.2.-), encoded by fig|1736350.4.peg.1805.
- H2O + (7Z,10Z,13Z,16Z,19Z)-Docosapentaenoyl-CoA ⇌ CoA + 2 H+ + Docosapentaenoic acid in the cytosol_0. rxn11724 (EC 3.1.2.-), encoded by fig|1736350.4.peg.1805.
- H2O + Icosenoyl-CoA ⇌ CoA + 2 H+ + Icosenoic acid in the cytosol_0. rxn11721 (EC 3.1.2.-), encoded by fig|1736350.4.peg.1805.
- H2O + Behenoyl-CoA ⇌ CoA + H+ + Docosanoate in the cytosol_0. rxn11719 (EC 3.1.2.-), encoded by fig|1736350.4.peg.1805.
- H2O + Docosenoyl-CoA ⇌ CoA + 2 H+ + Erucic acid in the cytosol_0. rxn11722 (EC 3.1.2.-), encoded by fig|1736350.4.peg.1805.
- H2O + (13Z,16Z)-Docosadi-13,16-enoyl-CoA ⇌ CoA + 2 H+ + 13,16-Docosadienoic acid in the cytosol_0. rxn11801 (EC 3.1.2.-), encoded by fig|1736350.4.peg.1805.
- H2O + (11Z,14Z,17Z)-Icosatrienoyl-CoA ⇌ CoA + 2 H+ + ETA in the cytosol_0. rxn11727 (EC 3.1.2.-), encoded by fig|1736350.4.peg.1805.
- H2O + Lignoceroyl-CoA ⇌ CoA + 2 H+ + tetracosanoate in the cytosol_0. rxn11720 (EC 3.1.2.-), encoded by fig|1736350.4.peg.1805.
- H2O + (11Z,14Z)-Icosadienoyl-CoA ⇌ CoA + 2 H+ + Icosadienoic acid in the cytosol_0. rxn11725 (EC 3.1.2.-), encoded by fig|1736350.4.peg.1805.

Subsystem: Biosynthesis of unsaturated fatty acids